One subsystem of AGORA2 Escherichia coli P0299438 2, a genome-scale metabolic model of Escherichia coli P0299438 2, version 2.01: 6 reactions and 7 genes.

- L-Arogenate + NAD+ <=> CO2 + NADH + L-tyrosine in the cytosol. Arogenate dehydrogenase (NAD+) (EC 1.3.1.43), encoded by 1116152.3.2720_10_23.peg.
- S-Adenosyl-L-methionine + NADPH + L-tyrosine <=> 5-Deoxyadenosine + H+ + Iminoglycine + L-methionine + NADP+ + p-Cresol in the cytosol. 2-iminoacetate synthase, encoded by 1116152.3.4155.peg.
- 2-Oxoglutarate + L-tyrosine <=> 3-(4-hydroxyphenyl)pyruvate + L-glutamate in the cytosol. Tyrosine Transaminase (EC 2.6.1.1, 2.6.1.5, 2.6.1.57, 2.6.1.9), encoded by 1116152.3.1910_20.peg or 1116152.3.4224_16.peg or 1116152.3.716_21.peg.
- 3-(4-hydroxyphenyl)pyruvate + O2 => CO2 + homogentisate in the cytosol. 4-Hydroxyphenylpyruvate:Oxygen Oxidoreductase (EC 1.13.11.27), encoded by ECP02994382_RS22475.
- NAD+ + Prephenate => 3-(4-hydroxyphenyl)pyruvate + CO2 + NADH in the cytosol. prephenate dehydrogenase (EC 1.3.1.12), encoded by 1116152.3.2720_10_23.peg.
- NADP+ + Prephenate => 3-(4-hydroxyphenyl)pyruvate + CO2 + NADPH in the cytosol. PrephenateNADP+ oxidoreductase(decarboxylating) (EC 1.3.1.13), encoded by ECP02994382_RS13915.

Genes: 1116152.3.4155.peg, ECP02994382_RS22475, 1116152.3.2720_10_23.peg, ECP02994382_RS13915, 1116152.3.1910_20.peg, 1116152.3.4224_16.peg, 1116152.3.716_21.peg

Subsystem: Tyrosine metabolism